One subsystem of Path2Models BMID000000142619, a genome-scale metabolic model of Mycobacterium smegmatis JS623: 20 reactions and 60 genes.
The model assigns no subsystems; reactions are grouped by the KEGG pathway of their KEGG reaction, so a group may be only a fragment of its pathway. Arrows are two-way because the pipeline did not curate directions.

reaction | equation | compartment | EC | gene rule | PMID
Acetyl-CoA:acetyl-CoA C-acetyltransferase | CoA + acetoacetyl-CoA(4-) <=> 2 acetyl-CoA(4-) | intracellular | 2.3.1.16, 2.3.1.9 | Mycsm_00198 or Mycsm_02093 or Mycsm_02106 or Mycsm_03299 or Mycsm_04462 or Mycsm_04579 or Mycsm_04632 or Mycsm_05090 or Mycsm_05286 or Mycsm_05358 or Mycsm_05492 or Mycsm_05756 or Mycsm_05808 or Mycsm_05820 or Mycsm_06602 or Mycsm_06644 | -
3-Oxopropanoate:NAD+ oxidoreductase (decarboxylating, CoA-acetylating) | CoA + 3-oxopropanoate + NAD(+) <=> NADH(2-) + CO(2) + acetyl-CoA(4-) | intracellular | 1.2.1.-, 1.2.1.18, 1.2.1.27 | Mycsm_01067 or Mycsm_04247 | -
3-Oxopropanoate:NADP+ oxidoreductase (decarboxylating, CoA-acetylating) | CO(2) + acetyl-CoA(4-) + NADPH <=> CoA + 3-oxopropanoate + NADP(+) | intracellular | 1.2.1.-, 1.2.1.18 | Mycsm_01067 or Mycsm_04247 | -
beta-alanine:2-oxoglutarate aminotransferase | 3-oxopropanoate + L-glutamate <=> beta-alanine zwitterion + 2-oxoglutarate | intracellular | 2.6.1.19, 2.6.1.55 | Mycsm_02726 | -
L-Alanine:3-oxopropanoate aminotransferase | 3-oxopropanoate + L-alanine zwitterion <=> beta-alanine zwitterion + pyruvate | intracellular | 2.6.1.18 | Mycsm_02726 | -
3-oxopropanoate:NADP+ oxidoreductase (CoA-malonylating) | H(+) + malonyl-CoA(5-) + NADPH <=> CoA + 3-oxopropanoate + NADP(+) | intracellular | 1.2.1.-, 1.2.1.18, 1.2.1.75 | Mycsm_01067 or Mycsm_04247 | -
Acetyl-CoA:carbon-dioxide ligase (ADP-forming) | H(+) + malonyl-CoA(5-) + ADP + phosphate <=> acetyl-CoA(4-) + ATP + bicarbonate | intracellular | 6.4.1.2 | Mycsm_05404 or Mycsm_01330 or Mycsm_04393 | -
Propanoyl-CoA:carbon-dioxide ligase (ADP-forming) | H(+) + (S)-methylmalonyl-CoA(5-) + ADP + phosphate <=> ATP + bicarbonate + propionyl-CoA(4-) | intracellular | 6.4.1.3 | Mycsm_01337 or Mycsm_05269 | -
(S)-Methylmalonate semialdehyde:NAD+ oxidoreductase (CoA-propanoylating) | CoA + NAD(+) + (S)-methylmalonate semialdehyde <=> NADH(2-) + CO(2) + propionyl-CoA(4-) | intracellular | 1.2.1.27 | Mycsm_01067 or Mycsm_04247 | -
Acetoacetate carboxy-lyase (acetone-forming) | H(+) + acetoacetate <=> CO(2) + acetone | intracellular | 4.1.1.4 | Mycsm_01688 | -
3-Oxopropanoate:NAD+ oxidoreductase (decarboxylating, CoA-acetylating) | H(+) + NADH(2-) + (R)-methylmalonyl-CoA(5-) <=> CoA + NAD(+) + (S)-methylmalonate semialdehyde | intracellular | 1.2.1.18 | Mycsm_01067 or Mycsm_04247 | -
propanoyl-CoA:phosphate propanoyltransferase | CoA + propanoyl phosphate <=> propionyl-CoA(4-) + phosphate | intracellular | 2.3.1.8, 2.3.1.n10 | Mycsm_00422 | -
Propionyladenylate:CoA propionyltransferase | H(+) + AMP + propionyl-CoA(4-) <=> CoA + propanoyl-AMP(1-) | intracellular | 6.2.1.1, 6.2.1.17 | Mycsm_05144 or Mycsm_04687 or Mycsm_05419 or Mycsm_05973 | -
ATP:propanoate adenylyltransferase | H(+) + ATP + propionate <=> diphosphate(3-) + propanoyl-AMP(1-) | intracellular | 2.8.3.1, 6.2.1.1, 6.2.1.17 | Mycsm_05144 or Mycsm_04687 or Mycsm_05419 or Mycsm_05973 | -
3-Hydroxypropionyl-CoA hydro-lyase | H2O + acryloyl-CoA(4-) <=> 3-hydroxypropanoyl-CoA(4-) | intracellular | 4.2.1.116, 4.2.1.17 | Mycsm_00162 or Mycsm_00506 or Mycsm_00898 or Mycsm_00965 or Mycsm_00967 or Mycsm_01668 or Mycsm_02108 or Mycsm_02194 or Mycsm_02484 or Mycsm_02894 or Mycsm_04372 or Mycsm_04385 or Mycsm_04975 or Mycsm_05093 or Mycsm_05094 or Mycsm_05271 or Mycsm_05402 or Mycsm_05491 or Mycsm_05724 or Mycsm_05749 or Mycsm_05815 or Mycsm_06160 | -
ATP:propanoate phosphotransferase | ATP + propionate <=> propanoyl phosphate + ADP | intracellular | 2.7.2.1, 2.7.2.15 | Mycsm_00423 | -
Succinate:CoA ligase (ADP-forming) | ADP + phosphate + succinyl-CoA(5-) <=> CoA + succinate(2-) + ATP | intracellular | 6.2.1.4, 6.2.1.5 | Mycsm_05287 or Mycsm_05288 | -
Succinate:CoA ligase (GDP-forming) | H(+) + CoA + succinate(2-) + GTP <=> GDP(2-) + phosphate + succinyl-CoA(5-) | intracellular | 6.2.1.4 | Mycsm_05287 or Mycsm_05288 | -
(R)-Methylmalonyl-CoA CoA-carbonylmutase | succinyl-CoA(5-) <=> (R)-methylmalonyl-CoA(5-) | intracellular | 5.4.99.2 | Mycsm_02913 or Mycsm_02914 or Mycsm_04593 or Mycsm_04594 | -
Methylmalonyl-CoA epimerase | (R)-methylmalonyl-CoA(5-) <=> (S)-methylmalonyl-CoA(5-) | intracellular | 5.1.99.1 | Mycsm_04633 | -

Genes: Mycsm_05287, Mycsm_05288, Mycsm_00198, Mycsm_02093, Mycsm_02106, Mycsm_03299, Mycsm_04462, Mycsm_04579, Mycsm_04632, Mycsm_05090, Mycsm_05286, Mycsm_05358, Mycsm_05492, Mycsm_05756, Mycsm_05808, Mycsm_05820, Mycsm_06602, Mycsm_06644, Mycsm_01688, Mycsm_02913, Mycsm_02914, Mycsm_04593, Mycsm_04594, Mycsm_04633, Mycsm_01337, Mycsm_05269, Mycsm_01067, Mycsm_04247, Mycsm_00162, Mycsm_00506, Mycsm_00898, Mycsm_00965, Mycsm_00967, Mycsm_01668, Mycsm_02108, Mycsm_02194, Mycsm_02484, Mycsm_02894, Mycsm_04372, Mycsm_04385, Mycsm_04975, Mycsm_05093, Mycsm_05094, Mycsm_05271, Mycsm_05402, Mycsm_05491, Mycsm_05724, Mycsm_05749, Mycsm_05815, Mycsm_06160, Mycsm_02726, Mycsm_05404, Mycsm_01330, Mycsm_04393, Mycsm_00422, Mycsm_05144, Mycsm_04687, Mycsm_05419, Mycsm_05973, Mycsm_00423

Subsystem: Propanoate metabolism